A KEGG organism pathway
Organism: Massilia forsythiae (Prokaryotes > Bacteria > Betaproteobacteria > Massilia)
Derived from the reference map by orthology, which does not show that the pathway is active here.
Only part of this genome's gene assignments is listed here. (part 5 of 8)

## Reaction sequence 80 (genes listed for only part of it)
Step 4: 10-Formyltetrahydrofolate <=> Tetrahydrofolate. Reaction R00943.

## Reaction sequence 81 (genes listed for only part of it)
Step 1: Sulfate <=> Adenylyl sulfate. ATP + Sulfate <=> Diphosphate + Adenylyl sulfate (R00529, EC 2.7.7.4). Catalysed by sulfate adenylyltransferase subunit 1: HH212_00640; sulfate adenylyltransferase subunit 2: cysD (HH212_00635).
Step 2: Adenylyl sulfate <=> 3'-Phosphoadenylyl sulfate. Reaction R00509.
Step 3: 3'-Phosphoadenylyl sulfate <=> Sulfite. Thioredoxin + 3'-Phosphoadenylyl sulfate <=> Thioredoxin disulfide + Sulfite + Adenosine 3',5'-bisphosphate (R02021, EC 1.8.4.8). Catalysed by phosphoadenosine phosphosulfate reductase: HH212_00630.
Step 4: Sulfite <=> Hydrogen sulfide. Hydrogen sulfide + 3 NADP+ + 3 H2O <=> Sulfite + 3 NADPH + 3 H+ (R00858, EC 1.8.1.2). Catalysed by sulfite reductase (NADPH) flavoprotein alpha-component: HH212_15330; sulfite reductase (NADPH) hemoprotein beta-component: HH212_00620.

## Reaction sequence 82 (genes listed for only part of it)
Step 1: Pyruvate <=> (R)-2-Methylmalate. Reaction R07399.
Step 2: (R)-2-Methylmalate <=> 2-Methylmaleate. (R)-2-Methylmalate <=> 2-Methylmaleate + H2O (R03896, EC 4.2.1.35). Catalysed by 3-isopropylmalate/(R)-2-methylmalate dehydratase large subunit: leuC; 3-isopropylmalate/(R)-2-methylmalate dehydratase small subunit: leuD.
Step 3: 2-Methylmaleate <=> D-erythro-3-Methylmalate. 2-Methylmaleate + H2O <=> D-erythro-3-Methylmalate (R03898, EC 4.2.1.35). Catalysed by 3-isopropylmalate/(R)-2-methylmalate dehydratase large subunit: leuC; 3-isopropylmalate/(R)-2-methylmalate dehydratase small subunit: leuD.
Step 4: D-erythro-3-Methylmalate <=> 2-Oxobutanoate. 2-Oxobutanoate + CO2 + NADH + H+ <=> D-erythro-3-Methylmalate + NAD+ (R00994, EC 1.1.1.85). Catalysed by 3-isopropylmalate dehydrogenase: leuB.

## Reaction sequence 83
Step 1: Nitrate <=> Nitrite. Nitrite + Acceptor + H2O <=> Nitrate + Reduced acceptor (R00798, EC 1.7.99.-). Catalysed by assimilatory nitrate reductase catalytic subunit: HH212_02990.
Step 2: Nitrite <=> Ammonia. Ammonia + 3 NAD+ + 2 H2O <=> Nitrite + 3 NADH + 3 H+ (R00787, EC 1.7.1.15, 1.7.1.4). Catalysed by nitrite reductase (NADH) large subunit: nirB (HH212_03005); nitrite reductase (NADH) small subunit: nirD (HH212_03000); nitrite reductase [NAD(P)H] large subunit: HH212_02995. Alternatively: Ammonia + 3 NADP+ + 2 H2O <=> Nitrite + 3 NADPH + 3 H+ (R00789, EC 1.7.1.4). Catalysed by nitrite reductase [NAD(P)H] large subunit: HH212_02995.

## Reaction sequence 84 (genes listed for only part of it)
Step 1: Acetyl-CoA <=> Acetoacetyl-CoA. 2 Acetyl-CoA <=> CoA + Acetoacetyl-CoA (R00238, EC 2.3.1.16, 2.3.1.9). Catalysed by acetyl-CoA C-acetyltransferase: HH212_07730, HH212_08665; acetyl-CoA acyltransferase: HH212_05705.
Step 2: Acetoacetyl-CoA + Acetyl-CoA <=> (S)-3-Hydroxy-3-methylglutaryl-CoA. Reaction R01978.
Step 3: (S)-3-Hydroxy-3-methylglutaryl-CoA <=> Acetoacetate + Acetyl-CoA. Reaction R01360 (HH212_08520), as in step 8 of reaction sequence 63.
Step 4: Acetoacetate <=> (R)-3-Hydroxybutanoate. (R)-3-Hydroxybutanoate + NAD+ <=> Acetoacetate + NADH + H+ (R01361, EC 1.1.1.30). Catalysed by 3-hydroxybutyrate dehydrogenase: HH212_18085, HH212_19110.
Step 5: From the product of step 3: Acetoacetate <=> Acetone. Reaction R01366.

## Reaction sequence 85 (genes listed for only part of it)
Step 1: 3-Methyl-2-oxobutanoic acid <=> 2-Dehydropantoate. 5,10-Methylenetetrahydrofolate + 3-Methyl-2-oxobutanoic acid + H2O <=> Tetrahydrofolate + 2-Dehydropantoate (R01226, EC 2.1.2.11). Catalysed by 3-methyl-2-oxobutanoate hydroxymethyltransferase: panB (HH212_10615).
Step 2: 2-Dehydropantoate <=> (R)-Pantoate. Reaction R02472.
Step 3: New starting compound: Spermine <=> 3-Aminopropanal. Reaction R09076.
Step 4: 3-Aminopropanal <=> beta-Alanine. 3-Aminopropanal + NAD+ + H2O <=> beta-Alanine + NADH + H+ (R00904, EC 1.2.1.3). Catalysed by aldehyde dehydrogenase (NAD+): HH212_03190.
Step 5: (R)-Pantoate + beta-Alanine <=> Pantothenate. ATP + (R)-Pantoate + beta-Alanine <=> AMP + Diphosphate + Pantothenate (R02473, EC 6.3.2.1). Catalysed by pantoate--beta-alanine ligase: HH212_16585.

## Reaction sequence 86 (genes listed for only part of it)
Step 1: 5-(2-Hydroxyethyl)-4-methylthiazole <=> 4-Methyl-5-(2-phosphooxyethyl)thiazole. Reaction R04448.
Step 2: New starting compound: 4-Amino-5-hydroxymethyl-2-methylpyrimidine <=> 4-Amino-2-methyl-5-(phosphooxymethyl)pyrimidine. ATP + 4-Amino-5-hydroxymethyl-2-methylpyrimidine <=> ADP + 4-Amino-2-methyl-5-(phosphooxymethyl)pyrimidine (R03471, EC 2.7.1.49). Catalysed by hydroxymethylpyrimidine/phosphomethylpyrimidine kinase: HH212_05960, HH212_11690.
Step 3: 4-Amino-2-methyl-5-(phosphooxymethyl)pyrimidine <=> 4-Amino-5-hydroxymethyl-2-methylpyrimidine diphosphate. Reaction R04509 (HH212_05960, HH212_11690), as in step 7 of reaction sequence 70.
Step 4: 4-Amino-5-hydroxymethyl-2-methylpyrimidine diphosphate + 4-Methyl-5-(2-phosphooxyethyl)thiazole <=> Thiamin monophosphate. 4-Amino-5-hydroxymethyl-2-methylpyrimidine diphosphate + 4-Methyl-5-(2-phosphooxyethyl)thiazole <=> Diphosphate + Thiamin monophosphate (R03223, EC 2.5.1.3). Catalysed by thiamine-phosphate pyrophosphorylase: HH212_05965.

## Reaction sequence 87 (genes listed for only part of it)
Step 1: Dimethylallyl diphosphate + Isopentenyl diphosphate <=> Geranyl diphosphate. Dimethylallyl diphosphate + Isopentenyl diphosphate <=> Diphosphate + Geranyl diphosphate (R01658, EC 2.5.1.1). Catalysed by farnesyl diphosphate synthase: HH212_04035.
Step 2: Geranyl diphosphate + Isopentenyl diphosphate <=> trans,trans-Farnesyl diphosphate. Geranyl diphosphate + Isopentenyl diphosphate <=> Diphosphate + trans,trans-Farnesyl diphosphate (R02003, EC 2.5.1.10). Catalysed by farnesyl diphosphate synthase: HH212_04035.
Step 3: trans,trans-Farnesyl diphosphate + Isopentenyl diphosphate <=> Geranylgeranyl diphosphate. Reaction R02061.

## Reaction sequence 88
Step 1: Starch <=> D-Glucose 1-phosphate. Starch + Orthophosphate <=> Amylose + D-Glucose 1-phosphate (R02111, EC 2.4.1.1). Catalysed by glycogen phosphorylase: HH212_17190.
Step 2: D-Glucose 1-phosphate <=> D-Glucose 6-phosphate (R08639, EC 5.4.2.2). Catalysed by phosphoglucomutase: HH212_12720; phosphomannomutase / phosphoglucomutase: HH212_11775.

## Reaction sequence 89 (genes listed for only part of it)
Step 1: Sedoheptulose 7-phosphate <=> D-glycero-alpha-D-manno-Heptose 7-phosphate (R09769, EC 5.3.1.28). Catalysed by D-sedoheptulose 7-phosphate isomerase: HH212_08495.
Step 2: D-glycero-alpha-D-manno-Heptose 7-phosphate <=> D-glycero-alpha-D-manno-Heptose 1,7-bisphosphate. Reaction R09770.
Step 3: D-glycero-alpha-D-manno-Heptose 1,7-bisphosphate <=> D-glycero-alpha-D-manno-Heptose 1-phosphate. D-glycero-alpha-D-manno-Heptose 1,7-bisphosphate + H2O <=> D-glycero-alpha-D-manno-Heptose 1-phosphate + Orthophosphate (R09771, EC 3.1.3.83). Catalysed by D-glycero-D-manno-heptose 1,7-bisphosphate phosphatase: gmhB, HH212_15140.
Step 4: D-glycero-alpha-D-manno-Heptose 1-phosphate <=> GDP-D-glycero-alpha-D-manno-heptose. Reaction R09772.

## Reaction sequence 90 (genes listed for only part of it)
Step 1: Lycopene <=> gamma-Carotene. Reaction R05341.
Step 2: gamma-Carotene <=> beta-Carotene. Reaction R03824.
Step 3: beta-Carotene => beta-Cryptoxanthin. beta-Carotene + 2 Reduced ferredoxin + H+ + Oxygen <=> beta-Cryptoxanthin + 2 Oxidized ferredoxin + H2O (R07558, EC 1.14.15.24). Catalysed by beta-carotene 3-hydroxylase: HH212_04360.
Step 4: beta-Cryptoxanthin => Zeaxanthin. beta-Cryptoxanthin + 2 Reduced ferredoxin + H+ + Oxygen <=> Zeaxanthin + 2 Oxidized ferredoxin + H2O (R07559, EC 1.14.15.24). Catalysed by beta-carotene 3-hydroxylase: HH212_04360.

## Further reactions
  Acetoacetyl-[acp] <=> (3R)-3-Hydroxybutanoyl-[acyl-carrier protein]. (3R)-3-Hydroxybutanoyl-[acyl-carrier protein] + NADP+ <=> Acetoacetyl-[acp] + NADPH + H+ (R04533, EC 1.1.1.100). Catalysed by 3-oxoacyl-[acyl-carrier protein] reductase: fabG, HH212_20235.
  (3R)-3-Hydroxybutanoyl-[acyl-carrier protein] <=> But-2-enoyl-[acyl-carrier protein]. (3R)-3-Hydroxybutanoyl-[acyl-carrier protein] <=> But-2-enoyl-[acyl-carrier protein] + H2O (R04428, EC 4.2.1.59). Catalysed by 3-hydroxyacyl-[acyl-carrier-protein] dehydratase: fabZ.
  Butyryl-[acp] + Malonyl-[acyl-carrier protein] <=> 3-Oxohexanoyl-[acp]. Butyryl-[acp] + Malonyl-[acyl-carrier protein] <=> 3-Oxohexanoyl-[acp] + CO2 + Acyl-carrier protein (R04952, EC 2.3.1.179). Catalysed by 3-oxoacyl-[acyl-carrier-protein] synthase II: fabF.
  3-Oxohexanoyl-[acp] <=> (3R)-3-Hydroxyhexanoyl-[acyl-carrier protein]. (3R)-3-Hydroxyhexanoyl-[acyl-carrier protein] + NADP+ <=> 3-Oxohexanoyl-[acp] + NADPH + H+ (R04953, EC 1.1.1.100). Catalysed by 3-oxoacyl-[acyl-carrier protein] reductase: fabG, HH212_20235.
  (3R)-3-Hydroxyhexanoyl-[acyl-carrier protein] <=> trans-Hex-2-enoyl-[acp]. (3R)-3-Hydroxyhexanoyl-[acyl-carrier protein] <=> trans-Hex-2-enoyl-[acp] + H2O (R04954, EC 4.2.1.59). Catalysed by 3-hydroxyacyl-[acyl-carrier-protein] dehydratase: fabZ.
  Hexanoyl-[acp] + Malonyl-[acyl-carrier protein] <=> 3-Oxooctanoyl-[acp]. Hexanoyl-[acp] + Malonyl-[acyl-carrier protein] <=> 3-Oxooctanoyl-[acp] + CO2 + Acyl-carrier protein (R04957, EC 2.3.1.179). Catalysed by 3-oxoacyl-[acyl-carrier-protein] synthase II: fabF.
  3-Oxooctanoyl-[acp] <=> (3R)-3-Hydroxyoctanoyl-[acyl-carrier protein]. (3R)-3-Hydroxyoctanoyl-[acyl-carrier protein] + NADP+ <=> 3-Oxooctanoyl-[acp] + NADPH + H+ (R04536, EC 1.1.1.100). Catalysed by 3-oxoacyl-[acyl-carrier protein] reductase: fabG, HH212_20235.
  (3R)-3-Hydroxyoctanoyl-[acyl-carrier protein] <=> trans-Oct-2-enoyl-[acp]. (3R)-3-Hydroxyoctanoyl-[acyl-carrier protein] <=> trans-Oct-2-enoyl-[acp] + H2O (R04537, EC 4.2.1.59). Catalysed by 3-hydroxyacyl-[acyl-carrier-protein] dehydratase: fabZ.
  Octanoyl-[acp] + Malonyl-[acyl-carrier protein] <=> 3-Oxodecanoyl-[acp]. Octanoyl-[acp] + Malonyl-[acyl-carrier protein] <=> 3-Oxodecanoyl-[acp] + CO2 + Acyl-carrier protein (R04960, EC 2.3.1.179). Catalysed by 3-oxoacyl-[acyl-carrier-protein] synthase II: fabF.
  3-Oxodecanoyl-[acp] <=> (3R)-3-Hydroxydecanoyl-[acyl-carrier protein]. (3R)-3-Hydroxydecanoyl-[acyl-carrier protein] + NADP+ <=> 3-Oxodecanoyl-[acp] + NADPH (R04534, EC 1.1.1.100). Catalysed by 3-oxoacyl-[acyl-carrier protein] reductase: fabG, HH212_20235.
  (3R)-3-Hydroxydecanoyl-[acyl-carrier protein] <=> trans-Dec-2-enoyl-[acp]. (3R)-3-Hydroxydecanoyl-[acyl-carrier protein] <=> trans-Dec-2-enoyl-[acp] + H2O (R04535, EC 4.2.1.59). Catalysed by 3-hydroxyacyl-[acyl-carrier-protein] dehydratase: fabZ.
  Decanoyl-[acp] + Malonyl-[acyl-carrier protein] <=> 3-Oxododecanoyl-[acp]. Decanoyl-[acp] + Malonyl-[acyl-carrier protein] <=> 3-Oxododecanoyl-[acp] + CO2 + Acyl-carrier protein (R04963, EC 2.3.1.179). Catalysed by 3-oxoacyl-[acyl-carrier-protein] synthase II: fabF.
  3-Oxododecanoyl-[acp] <=> (3R)-3-Hydroxydodecanoyl-[acyl-carrier protein]. (3R)-3-Hydroxydodecanoyl-[acyl-carrier protein] + NADP+ <=> 3-Oxododecanoyl-[acp] + NADPH + H+ (R04964, EC 1.1.1.100). Catalysed by 3-oxoacyl-[acyl-carrier protein] reductase: fabG, HH212_20235.
  (3R)-3-Hydroxydodecanoyl-[acyl-carrier protein] <=> trans-Dodec-2-enoyl-[acp]. (3R)-3-Hydroxydodecanoyl-[acyl-carrier protein] <=> trans-Dodec-2-enoyl-[acp] + H2O (R04965, EC 4.2.1.59). Catalysed by 3-hydroxyacyl-[acyl-carrier-protein] dehydratase: fabZ.
  Dodecanoyl-[acyl-carrier protein] + Malonyl-[acyl-carrier protein] <=> 3-Oxotetradecanoyl-[acp]. Dodecanoyl-[acyl-carrier protein] + Malonyl-[acyl-carrier protein] <=> 3-Oxotetradecanoyl-[acp] + CO2 + Acyl-carrier protein (R04726, EC 2.3.1.179). Catalysed by 3-oxoacyl-[acyl-carrier-protein] synthase II: fabF.
  3-Oxotetradecanoyl-[acp] <=> (3R)-3-Hydroxytetradecanoyl-[acyl-carrier protein]. (3R)-3-Hydroxytetradecanoyl-[acyl-carrier protein] + NADP+ <=> 3-Oxotetradecanoyl-[acp] + NADPH + H+ (R04566, EC 1.1.1.100). Catalysed by 3-oxoacyl-[acyl-carrier protein] reductase: fabG, HH212_20235.
  (3R)-3-Hydroxytetradecanoyl-[acyl-carrier protein] <=> trans-Tetradec-2-enoyl-[acp]. (3R)-3-Hydroxytetradecanoyl-[acyl-carrier protein] <=> trans-Tetradec-2-enoyl-[acp] + H2O (R04568, EC 4.2.1.59). Catalysed by 3-hydroxyacyl-[acyl-carrier-protein] dehydratase: fabZ.
  Tetradecanoyl-[acp] + Malonyl-[acyl-carrier protein] <=> 3-Oxohexadecanoyl-[acp]. Tetradecanoyl-[acp] + Malonyl-[acyl-carrier protein] <=> 3-Oxohexadecanoyl-[acp] + CO2 + Acyl-carrier protein (R04968, EC 2.3.1.179). Catalysed by 3-oxoacyl-[acyl-carrier-protein] synthase II: fabF.
  3-Oxohexadecanoyl-[acp] <=> (3R)-3-Hydroxypalmitoyl-[acyl-carrier protein]. (3R)-3-Hydroxypalmitoyl-[acyl-carrier protein] + NADP+ <=> 3-Oxohexadecanoyl-[acp] + NADPH + H+ (R04543, EC 1.1.1.100). Catalysed by 3-oxoacyl-[acyl-carrier protein] reductase: fabG, HH212_20235.
  (3R)-3-Hydroxypalmitoyl-[acyl-carrier protein] <=> trans-Hexadec-2-enoyl-[acp]. (3R)-3-Hydroxypalmitoyl-[acyl-carrier protein] <=> trans-Hexadec-2-enoyl-[acp] + H2O (R04544, EC 4.2.1.59). Catalysed by 3-hydroxyacyl-[acyl-carrier-protein] dehydratase: fabZ.
  (S)-3-Hydroxyhexadecanoyl-CoA <=> 3-Oxopalmitoyl-CoA. (S)-3-Hydroxyhexadecanoyl-CoA + NAD+ <=> 3-Oxopalmitoyl-CoA + NADH + H+ (R04737, EC 1.1.1.35). Catalysed by 3-hydroxyacyl-CoA dehydrogenase: HH212_05710, HH212_22065.
  3-Oxopalmitoyl-CoA <=> Tetradecanoyl-CoA + Acetyl-CoA. Tetradecanoyl-CoA + Acetyl-CoA <=> CoA + 3-Oxopalmitoyl-CoA (R03991, EC 2.3.1.16). Catalysed by acetyl-CoA acyltransferase: HH212_05705.
  (S)-3-Hydroxytetradecanoyl-CoA <=> 3-Oxotetradecanoyl-CoA. (S)-3-Hydroxytetradecanoyl-CoA + NAD+ <=> 3-Oxotetradecanoyl-CoA + NADH (R04739, EC 1.1.1.35). Catalysed by 3-hydroxyacyl-CoA dehydrogenase: HH212_05710, HH212_22065.
  3-Oxotetradecanoyl-CoA <=> Lauroyl-CoA + Acetyl-CoA. Lauroyl-CoA + Acetyl-CoA <=> CoA + 3-Oxotetradecanoyl-CoA (R03858, EC 2.3.1.16). Catalysed by acetyl-CoA acyltransferase: HH212_05705.
  (S)-3-Hydroxydodecanoyl-CoA <=> 3-Oxododecanoyl-CoA. (S)-3-Hydroxydodecanoyl-CoA + NAD+ <=> 3-Oxododecanoyl-CoA + NADH + H+ (R04741, EC 1.1.1.35). Catalysed by 3-hydroxyacyl-CoA dehydrogenase: HH212_05710, HH212_22065.
  3-Oxododecanoyl-CoA <=> Decanoyl-CoA + Acetyl-CoA. Decanoyl-CoA + Acetyl-CoA <=> CoA + 3-Oxododecanoyl-CoA (R04742, EC 2.3.1.16). Catalysed by acetyl-CoA acyltransferase: HH212_05705.
  (S)-Hydroxydecanoyl-CoA <=> 3-Oxodecanoyl-CoA. (S)-Hydroxydecanoyl-CoA + NAD+ <=> 3-Oxodecanoyl-CoA + NADH + H+ (R04743, EC 1.1.1.35). Catalysed by 3-hydroxyacyl-CoA dehydrogenase: HH212_05710, HH212_22065.
  3-Oxodecanoyl-CoA <=> Octanoyl-CoA + Acetyl-CoA. Octanoyl-CoA + Acetyl-CoA <=> CoA + 3-Oxodecanoyl-CoA (R03778, EC 2.3.1.16). Catalysed by acetyl-CoA acyltransferase: HH212_05705.
  (S)-3-Hydroxyoctanoyl-CoA <=> 3-Oxooctanoyl-CoA. (S)-3-Hydroxyoctanoyl-CoA + NAD+ <=> 3-Oxooctanoyl-CoA + NADH + H+ (R04745, EC 1.1.1.35). Catalysed by 3-hydroxyacyl-CoA dehydrogenase: HH212_05710, HH212_22065.
  3-Oxooctanoyl-CoA <=> Hexanoyl-CoA + Acetyl-CoA. Hexanoyl-CoA + Acetyl-CoA <=> CoA + 3-Oxooctanoyl-CoA (R04747, EC 2.3.1.16). Catalysed by acetyl-CoA acyltransferase: HH212_05705.
  Hexanoyl-CoA <=> trans-Hex-2-enoyl-CoA. Hexanoyl-CoA + FAD <=> trans-Hex-2-enoyl-CoA + FADH2 (R04751, EC 1.3.8.1). Catalysed by butyryl-CoA dehydrogenase: HH212_08655.
  (S)-Hydroxyhexanoyl-CoA <=> 3-Oxohexanoyl-CoA. (S)-Hydroxyhexanoyl-CoA + NAD+ <=> 3-Oxohexanoyl-CoA + NADH + H+ (R04748, EC 1.1.1.35). Catalysed by 3-hydroxyacyl-CoA dehydrogenase: HH212_05710, HH212_22065.
  3-Oxohexanoyl-CoA <=> Butanoyl-CoA + Acetyl-CoA. Acetyl-CoA + Butanoyl-CoA <=> CoA + 3-Oxohexanoyl-CoA (R01177, EC 2.3.1.16, 2.3.1.9). Catalysed by acetyl-CoA C-acetyltransferase: HH212_07730, HH212_08665; acetyl-CoA acyltransferase: HH212_05705.
  Butanoyl-CoA <=> Crotonoyl-CoA. Butanoyl-CoA + FAD <=> FADH2 + Crotonoyl-CoA (R01175, EC 1.3.8.1). Catalysed by butyryl-CoA dehydrogenase: HH212_08655.
  (S)-3-Hydroxybutanoyl-CoA <=> Acetoacetyl-CoA. (S)-3-Hydroxybutanoyl-CoA + NAD+ <=> Acetoacetyl-CoA + NADH + H+ (R01975, EC 1.1.1.35). Catalysed by 3-hydroxyacyl-CoA dehydrogenase: HH212_05710, HH212_22065.
  3-Oxopropanoate <=> 3-Hydroxypropanoate. 3-Hydroxypropanoate + NADP+ <=> 3-Oxopropanoate + NADPH + H+ (R09289, EC 1.1.1.-). Catalysed by 3-hydroxy acid dehydrogenase / malonic semialdehyde reductase: HH212_00360.
  3-Oxo-OPC8-CoA <=> OPC6-CoA. OPC6-CoA + Acetyl-CoA <=> CoA + 3-Oxo-OPC8-CoA (R07891, EC 2.3.1.16). Catalysed by acetyl-CoA acyltransferase: HH212_05705.
  3-Oxo-OPC6-CoA <=> OPC4-CoA. OPC4-CoA + Acetyl-CoA <=> CoA + 3-Oxo-OPC6-CoA (R07895, EC 2.3.1.16). Catalysed by acetyl-CoA acyltransferase: HH212_05705.
  3-Oxo-OPC4-CoA <=> (+)-7-Isojasmonic acid CoA. (+)-7-Isojasmonic acid CoA + Acetyl-CoA <=> CoA + 3-Oxo-OPC4-CoA (R07899, EC 2.3.1.16). Catalysed by acetyl-CoA acyltransferase: HH212_05705.
  Acetoacetyl-CoA <=> (R)-3-Hydroxybutanoyl-CoA. (R)-3-Hydroxybutanoyl-CoA + NADP+ <=> Acetoacetyl-CoA + NADPH + H+ (R01977, EC 1.1.1.36). Catalysed by acetoacetyl-CoA reductase: phbB (HH212_07725), phbB (HH212_25890).
  2-Oxoglutarate <=> L-Glutamate. L-Glutamate + NADP+ + H2O <=> 2-Oxoglutarate + Ammonia + NADPH + H+ (R00248, EC 1.4.1.13). Catalysed by glutamate synthase (NADPH) large chain: HH212_08750; glutamate synthase (NADPH) small chain: HH212_08755.
  D-Erythrose 4-phosphate + Glycerone phosphate <=> Sedoheptulose 1,7-bisphosphate. Sedoheptulose 1,7-bisphosphate <=> Glycerone phosphate + D-Erythrose 4-phosphate (R01829, EC 4.1.2.13). Catalysed by fructose-bisphosphate aldolase, class II: HH212_10765.
  5'-Methylthioadenosine <=> 5-Methylthio-D-ribose. 5'-Methylthioadenosine + H2O <=> Adenine + 5-Methylthio-D-ribose (R01401, EC 3.2.2.9). Catalysed by adenosylhomocysteine nucleosidase: HH212_08085.
  5'-Methylthioadenosine <=> S-Methyl-5-thio-D-ribose 1-phosphate. 5'-Methylthioadenosine + Orthophosphate <=> Adenine + S-Methyl-5-thio-D-ribose 1-phosphate (R01402, EC 2.4.2.28). Catalysed by purine-nucleoside/S-methyl-5'-thioadenosine phosphorylase / adenosine deaminase: pgeF.
  4-Methylthio-2-oxobutanoic acid <=> L-Methionine. 4-Methylthio-2-oxobutanoic acid + L-Glutamate <=> L-Methionine + 2-Oxoglutarate (R07396, EC 2.6.1.57). Catalysed by aromatic-amino-acid transaminase: HH212_15575.
  trans-Anhydromevalonate 5-phosphate <=> Isopentenyl phosphate. trans-Anhydromevalonate 5-phosphate <=> Isopentenyl phosphate + CO2 (R12895, EC 4.1.1.126). Catalysed by flavin prenyltransferase: HH212_08695.
  Phosphoenolpyruvate <=> Pyruvate. ATP + Pyruvate <=> ADP + Phosphoenolpyruvate (R00200, EC 2.7.1.40). Catalysed by pyruvate kinase: pyk (HH212_10760).
  5-Oxopentanoate <=> Glutarate. 5-Oxopentanoate + NAD+ + H2O <=> Glutarate + NADH + H+ (R02401, EC 1.2.1.20). Catalysed by succinate-semialdehyde dehydrogenase / glutarate-semialdehyde dehydrogenase: gabD (HH212_10560), HH212_18055.
  Glutaryl-CoA <=> Crotonoyl-CoA. Glutaryl-CoA + Electron-transferring flavoprotein <=> Crotonoyl-CoA + Reduced electron-transferring flavoprotein + CO2 (R02488, EC 1.3.8.6). Catalysed by glutaryl-CoA dehydrogenase: HH212_10805.
  D-Glycerate <=> 2-Phospho-D-glycerate. D-Glycerate + ATP <=> 2-Phospho-D-glycerate + ADP (R08572, EC 2.7.1.165). Catalysed by glycerate 2-kinase: HH212_23535.
  Demethylmenaquinol <=> Menaquinol. Demethylmenaquinol + S-Adenosyl-L-methionine <=> Menaquinol + S-Adenosyl-L-homocysteine (R09736, EC 2.1.1.163). Catalysed by demethylmenaquinone methyltransferase / 2-methoxy-6-polyprenyl-1,4-benzoquinol methylase: ubiE.
  Coproporphyrin III <=> Fe-coproporphyrin III. Fe-coproporphyrin III + 2 H+ <=> Coproporphyrin III + Fe2+ (R11329, EC 4.99.1.9). Catalysed by protoporphyrin/coproporphyrin ferrochelatase: HH212_10520.
  L-Galactose <=> L-Galactono-1,4-lactone. L-Galactose + NAD+ <=> L-Galactono-1,4-lactone + NADH + H+ (R07675, EC 1.1.1.122). Catalysed by D-threo-aldose 1-dehydrogenase: HH212_14320.
  Oxaloacetate <=> L-Aspartate. L-Aspartate + 2-Oxoglutarate <=> Oxaloacetate + L-Glutamate (R00355, EC 2.6.1.1). Catalysed by aspartate aminotransferase: HH212_17815.
  Pyruvate <=> L-Alanine. L-Alanine + 2-Oxoglutarate <=> Pyruvate + L-Glutamate (R00258, EC 2.6.1.2). Catalysed by alanine-synthesizing transaminase: HH212_14980.
  Anthraniloyl-CoA <=> 2-Methylquinolin-4-ol. Anthraniloyl-CoA + 2 Malonyl-CoA <=> 2-Methylquinolin-4-ol + 3 CO2 + 3 CoA (R12049, EC 2.3.1.-). Catalysed by acyl carrier protein: acpP (HH212_16860).
  Indoleglycerol phosphate <=> Indole. Indoleglycerol phosphate <=> Indole + D-Glyceraldehyde 3-phosphate (R02340, EC 4.2.1.20). Catalysed by tryptophan synthase alpha chain: HH212_14775; tryptophan synthase beta chain: trpB.
  Acetate <=> Acetyl-CoA. ATP + Acetate + CoA <=> AMP + Diphosphate + Acetyl-CoA (R00235, EC 6.2.1.1). Catalysed by acetyl-CoA synthetase: acs (HH212_02160), HH212_17690.
  5,10-Methylenetetrahydrofolate <=> 5-Methyltetrahydrofolate. 5-Methyltetrahydrofolate + NAD+ <=> 5,10-Methylenetetrahydrofolate + NADH + H+ (R07168, EC 1.5.1.54). Catalysed by methylenetetrahydrofolate reductase (NADH): metF (HH212_06865).
  Thiamin monophosphate <=> Thiamine. Thiamin monophosphate + H2O <=> Thiamine + Orthophosphate (R02135, EC 3.1.3.100). Catalysed by ribosome biogenesis GTPase / thiamine phosphate phosphatase: rsgA (HH212_00535).
  2-trans,6-trans-Farnesal <=> Farnesoic acid. 2-trans,6-trans-Farnesal + NAD+ + H2O <=> Farnesoic acid + NADH + H+ (R08146, EC 1.2.1.3). Catalysed by aldehyde dehydrogenase (NAD+): HH212_03190.
  5-Hydroxyisourate <=> 5-Hydroxy-2-oxo-4-ureido-2,5-dihydro-1H-imidazole-5-carboxylate. 5-Hydroxyisourate + H2O <=> 5-Hydroxy-2-oxo-4-ureido-2,5-dihydro-1H-imidazole-5-carboxylate (R06601, EC 3.5.2.17). Catalysed by 5-hydroxyisourate hydrolase: uraH (HH212_03330).
  (S)-Allantoin <=> Allantoate. (S)-Allantoin + H2O <=> Allantoate (R02425, EC 3.5.2.5). Catalysed by allantoinase: puuE (HH212_03325).
  UDP-L-Ara4FN <=> Undecaprenyl phosphate alpha-L-Ara4FN. UDP-L-Ara4FN + di-trans,poly-cis-Undecaprenyl phosphate <=> Undecaprenyl phosphate alpha-L-Ara4FN + UDP (R07661, EC 2.4.2.53). Catalysed by undecaprenyl-phosphate 4-deoxy-4-formamido-L-arabinose transferase: HH212_14955.
  Nicotinate <=> 6-Hydroxynicotinate. Nicotinate + H2O + 2 Ferricytochrome <=> 6-Hydroxynicotinate + 2 Ferrocytochrome + 2 H+ (R09473, EC 1.17.2.1). Catalysed by nicotinate dehydrogenase subunit A: HH212_20510; nicotinate dehydrogenase subunit B: HH212_20515.
  Starch <=> Maltodextrin. Starch + n H2O <=> (n+1) Maltodextrin (R11261, EC 3.2.1.68). Catalysed by isoamylase: glgX (HH212_17205).
  L-Threonine <=> 2-Oxobutanoate. L-Threonine <=> 2-Oxobutanoate + Ammonia (R00996, EC 4.3.1.19). Catalysed by threonine dehydratase: ilvA (HH212_05850).
  S-Adenosyl-L-homocysteine <=> S-Ribosyl-L-homocysteine. S-Adenosyl-L-homocysteine + H2O <=> S-Ribosyl-L-homocysteine + Adenine (R00194, EC 3.2.2.9). Catalysed by adenosylhomocysteine nucleosidase: HH212_08085.
  L-Tryptophan <=> 7-Chloro-L-tryptophan. L-Tryptophan + FADH2 + Cl- + Oxygen + H+ <=> 7-Chloro-L-tryptophan + FAD + 2 H2O (R09570, EC 1.14.19.9). Catalysed by tryptophan 7-halogenase: HH212_12705, HH212_20435, HH212_20960.
  7,8-Dihydroneopterin 3'-triphosphate <=> 6-Pyruvoyltetrahydropterin. 7,8-Dihydroneopterin 3'-triphosphate <=> 6-Pyruvoyltetrahydropterin + Triphosphate (R04286, EC 4.2.3.12). Catalysed by 6-pyruvoyltetrahydropterin/6-carboxytetrahydropterin synthase: queD.
  Ammonia <=> L-Glutamine. ATP + L-Glutamate + Ammonia <=> ADP + Orthophosphate + L-Glutamine (R00253, EC 6.3.1.2). Catalysed by glutamine synthetase: glnA (HH212_02755), HH212_10570, HH212_10595.
  (2R)-3-Sulfolactate <=> 3-Sulfopyruvate. (2R)-3-Sulfolactate + NAD+ <=> 3-Sulfopyruvate + NADH + H+ (R07136, EC 1.1.1.37). Catalysed by malate dehydrogenase: HH212_15220, HH212_26800.
  D-Glucuronate <=> D-Fructuronate (R01482, EC 5.3.1.12). Catalysed by glucuronate isomerase: uxaC.
  Propanoyl-CoA <=> Propenoyl-CoA. Electron-transferring flavoprotein + Propanoyl-CoA <=> Reduced electron-transferring flavoprotein + Propenoyl-CoA (R04432, EC 1.3.8.1). Catalysed by butyryl-CoA dehydrogenase: HH212_08655.
  3-Oxopropanoate <=> Acetyl-CoA. 3-Oxopropanoate + CoA + NAD+ <=> Acetyl-CoA + CO2 + NADH + H+ (R00705, EC 1.2.1.18, 1.2.1.27). Catalysed by malonate-semialdehyde dehydrogenase (acetylating) / methylmalonate-semialdehyde dehydrogenase: HH212_03115.
  3-Oxopropanoate <=> Acetyl-CoA. 3-Oxopropanoate + CoA + NADP+ <=> Acetyl-CoA + CO2 + NADPH + H+ (R00706, EC 1.2.1.18). Catalysed by malonate-semialdehyde dehydrogenase (acetylating) / methylmalonate-semialdehyde dehydrogenase: HH212_03115.
  L-Serine <=> Pyruvate. L-Serine <=> Pyruvate + Ammonia (R00220, EC 4.3.1.17, 4.3.1.19). Catalysed by L-serine dehydratase: HH212_22325; threonine dehydratase: ilvA.
  8-Amino-7-(carboxyamino)nonanoate <=> Dethiobiotin. 8-Amino-7-(carboxyamino)nonanoate + ATP <=> Dethiobiotin + ADP + Orthophosphate (R12934, EC 6.3.3.3). Catalysed by dethiobiotin synthetase: bioD.
  CDP-4-dehydro-6-deoxy-D-glucose <=> CDP-4-dehydro-3,6-dideoxy-D-glucose. CDP-4-dehydro-3,6-dideoxy-D-glucose + NAD+ + H2O <=> CDP-4-dehydro-6-deoxy-D-glucose + NADH + H+ (R03391, EC 1.17.1.1). Catalysed by CDP-4-dehydro-6-deoxyglucose reductase, E3: HH212_01775.
  CDP-4-dehydro-6-deoxy-D-glucose <=> CDP-4-dehydro-3,6-dideoxy-D-glucose. CDP-4-dehydro-3,6-dideoxy-D-glucose + NADP+ + H2O <=> CDP-4-dehydro-6-deoxy-D-glucose + NADPH + H+ (R03392, EC 1.17.1.1). Catalysed by CDP-4-dehydro-6-deoxyglucose reductase, E3: HH212_01775.
  L-Histidine <=> Hercynine. L-Histidine + 3 S-Adenosyl-L-methionine + H+ <=> Hercynine + 3 S-Adenosyl-L-homocysteine (R01169, EC 2.1.1.44). Catalysed by L-histidine Nalpha-methyltransferase: egtD (HH212_25410).
  1D-myo-Inositol 3-phosphate <=> myo-Inositol. 1D-myo-Inositol 3-phosphate + H2O <=> myo-Inositol + Orthophosphate (R01187, EC 3.1.3.25). Catalysed by myo-inositol-1(or 4)-monophosphatase: HH212_25855.
  N4-Acetylaminobutanal <=> 4-Acetamidobutanoate. N4-Acetylaminobutanal + NAD+ + H2O <=> 4-Acetamidobutanoate + NADH + H+ (R05050, EC 1.2.1.3). Catalysed by aldehyde dehydrogenase (NAD+): HH212_03190.
  6-Phospho-D-gluconate <=> 2-Dehydro-3-deoxy-6-phospho-D-gluconate. 6-Phospho-D-gluconate <=> 2-Dehydro-3-deoxy-6-phospho-D-gluconate + H2O (R02036, EC 4.2.1.12). Catalysed by phosphogluconate dehydratase: HH212_14080.
  (S)-Malate <=> Pyruvate + CO2. (S)-Malate + NADP+ <=> Pyruvate + CO2 + NADPH + H+ (R00216, EC 1.1.1.40). Catalysed by malate dehydrogenase (oxaloacetate-decarboxylating)(NADP+): HH212_02105, HH212_10900.
  1-Acyl-sn-glycerol 3-phosphate <=> Phosphatidate. Phosphatidate + CoA <=> 1-Acyl-sn-glycerol 3-phosphate + Acyl-CoA (R02241, EC 2.3.1.51). Catalysed by 1-acyl-sn-glycerol-3-phosphate acyltransferase: HH212_11755, HH212_11800.
  2,5-Dioxopentanoate <=> 2-Oxoglutarate. 2,5-Dioxopentanoate + NADP+ + H2O <=> 2-Oxoglutarate + NADPH + H+ (R00264, EC 1.2.1.26, 1.2.1.3). Catalysed by aldehyde dehydrogenase (NAD+): HH212_03190; 2,5-dioxopentanoate dehydrogenase: HH212_06010, HH212_20365.
  (S)-1-Pyrroline-5-carboxylate <=> L-Proline. L-Proline + NAD+ <=> (S)-1-Pyrroline-5-carboxylate + NADH + H+ (R01248, EC 1.5.1.2). Catalysed by pyrroline-5-carboxylate reductase: HH212_03920.
  alpha-Carotene <=> Zeinoxanthin. alpha-Carotene + 2 Reduced ferredoxin + H+ + Oxygen <=> Zeinoxanthin + 2 Oxidized ferredoxin + H2O (R07530, EC 1.14.15.24). Catalysed by beta-carotene 3-hydroxylase: HH212_04360.
  3-(Methylthio)propanoyl-CoA <=> 3-(Methylthio)acryloyl-CoA. 3-(Methylthio)propanoyl-CoA + Acceptor <=> 3-(Methylthio)acryloyl-CoA + Reduced acceptor (R11130, EC 1.3.99.41). Catalysed by 3-(methylsulfanyl)propanoyl-CoA dehydrogenase: HH212_01650, HH212_05715.
  Canthaxanthin <=> Phoenicoxanthin. Canthaxanthin + 2 Reduced ferredoxin + H+ + Oxygen <=> Phoenicoxanthin + 2 Oxidized ferredoxin + H2O (R07568, EC 1.14.15.24). Catalysed by beta-carotene 3-hydroxylase: HH212_04360.
  Phoenicoxanthin <=> Astaxanthin. Phoenicoxanthin + 2 Reduced ferredoxin + H+ + Oxygen <=> Astaxanthin + 2 Oxidized ferredoxin + H2O (R07572, EC 1.14.15.24). Catalysed by beta-carotene 3-hydroxylase: HH212_04360.
  dTDP-4-oxo-6-deoxy-D-glucose <=> dTDP-4-amino-4,6-dideoxy-D-galactose. dTDP-4-amino-4,6-dideoxy-D-galactose + 2-Oxoglutarate <=> dTDP-4-oxo-6-deoxy-D-glucose + L-Glutamate (R04438, EC 2.6.1.59). Catalysed by dTDP-4-amino-4,6-dideoxygalactose transaminase: rffA (HH212_13405).
  Prephenate <=> 3-(4-Hydroxyphenyl)pyruvate. Prephenate + NAD+ <=> 3-(4-Hydroxyphenyl)pyruvate + CO2 + NADH + H+ (R01728, EC 1.3.1.12). Catalysed by prephenate dehydrogenase: HH212_01285.
  Succinate semialdehyde <=> Succinate. Succinate semialdehyde + NAD+ + H2O <=> Succinate + NADH + H+ (R00713, EC 1.2.1.16). Catalysed by succinate-semialdehyde dehydrogenase / glutarate-semialdehyde dehydrogenase: gabD, HH212_18055.

The pathway described above: Metabolic pathways - Massilia forsythiae
KEGG pathway mfy01100
